EMBL GEMs Capnocytophaga ochracea DSM 7271: Cysteine Metabolism
Organism: Capnocytophaga ochracea DSM 7271
13 reactions and 13 genes.
The model file names no subsystems; reactions are grouped by the subsystem or pathway that their identifiers have in BiGG, VMH, KEGG or MetaCyc, so a group may be only a fragment of its pathway.

1. Alanyl aminopeptidase (cys-gly) (AMPTASECG), EC 3.4.13.18
   Cys-Gly + H2O => L-Cysteine + Glycine  (cytosol)
   Genes: COCH_RS00860 or COCH_RS06835 or COCH_RS10390

2. Cysteine synthase  Thiosulfate (AHSERL4), EC 2.5.1.47, 2.5.1.49, 4.2.99.8
   O-Acetyl-L-serine + Reduced thioredoxin + Thiosulfate <=> Acetate + L-Cysteine + H+ + Sulfite + Oxidized thioredoxin  (cytosol)
   Genes: cysK

3. Cysteine Desulfhydrase (CYSDS), EC 4.4.1.8
   L-Cysteine + H2O => Hydrogen sulfide + Ammonium + Pyruvate  (cytosol)
   Genes: COCH_RS08490

4. Cysteine synthase (CYSS), EC 2.5.1.65
   O-Acetyl-L-serine + Hydrogen sulfide => Acetate + L-Cysteine + H+  (cytosol)
   Genes: cysK

5. Cysteine desulfurase (CYSDSF)
   L-Cysteine => L-Alanine + Sulfur  (cytosol)
   Genes: COCH_RS00860

6. Cysteine synthase (CYSS_2), EC 2.5.1.47, 2.5.1.65
   O-Acetyl-L-serine + Hydrogen sulfide => Acetate + L-Cysteine  (cytosol)
   Genes: cysK

7. Sulfite reductase  NADPH2 (SULR), EC 1.8.1.2
   5 H+ + 3 Nicotinamide adenine dinucleotide phosphate - reduced + Sulfite => 3 H2O + Hydrogen sulfide + 3 Nicotinamide adenine dinucleotide phosphate  (cytosol)
   Genes: COCH_RS05605

8. Sulfate adenyltransferase (SADT2), EC 2.7.7.4
   ATP + GTP + H2O + Sulfate => Adenosine 5'-phosphosulfate + GDP + Phosphate + Diphosphate  (cytosol)
   Genes: tuf or (cysD and COCH_RS07480)

9. Adenylyl-sulfate kinase (ADSK), EC 2.7.1.25
   Adenosine 5'-phosphosulfate + ATP => ADP + H+ + 3'-Phosphoadenylyl sulfate  (cytosol)
   Genes: cysD and COCH_RS07480

10. Phosphoadenylyl-sulfate reductase (thioredoxin) (PAPSR), EC 1.8.4.8
   3'-Phosphoadenylyl sulfate + Reduced thioredoxin => 2 H+ + Adenosine 3',5'-bisphosphate + Sulfite + Oxidized thioredoxin  (cytosol)
   Genes: trxA

11. 3',5'-bisphosphate nucleotidase (BPNT), EC 3.1.3.7
   H2O + Adenosine 3',5'-bisphosphate => AMP + Phosphate  (cytosol)
   Genes: surE

12. Serine O-acetyltransferase (SERAT), EC 2.3.1.30
   Acetyl-CoA + L-Serine <=> O-Acetyl-L-serine + Coenzyme A  (cytosol)
   Genes: COCH_RS04705 or COCH_RS09160

13. O-acetyl-L-serine sulfhydrylase (SLCYSS), EC 2.5.1.47
   O-Acetyl-L-serine + Thiosulfate => Acetate + S-Sulfo-L-cysteine  (cytosol)
   Genes: cysK